Lactobacillus rhamnosus strain 893_LRHA (Tjmoutinho/Lactobacillus): Galactose metabolism
Organism: Lacticaseibacillus rhamnosus
17 reactions and 32 genes.
The model file names no subsystems; reactions are grouped by the subsystem or pathway that their identifiers have in BiGG, VMH, KEGG or MetaCyc, so a group may be only a fragment of its pathway.

1. D-Galactonate hydro-lyase, EC 4.2.1.6
   D-Galactonate => H2O + 2-Dehydro-3-deoxy-D-galactonate  (cytosol)
   Genes: 47715__SBML_DOTqSBML_DOT__peg_._800 or 47715__SBML_DOTqSBML_DOT__peg_._800

2. UDPglucose 4-epimerase, EC 5.1.3.2
   UDP-glucose <=> UDP-galactose  (cytosol)
   Genes: 47715__SBML_DOTqSBML_DOT__peg_._1531 or 47715__SBML_DOTqSBML_DOT__peg_._1572

3. UDP-D-galactopyranose furanomutase, EC 5.4.99.9
   UDP-galactose <=> UDP-D-galacto-1,4-furanose  (cytosol)
   Genes: 47715__SBML_DOTqSBML_DOT__peg_._872

4. UTP:alpha-D-galactose-1-phosphate uridylyltransferase, EC 2.7.7.10
   UTP + D-Galactose 1-phosphate <=> PPi + UDP-galactose  (cytosol)
   Genes: 47715__SBML_DOTqSBML_DOT__peg_._1571

5. a-galactosidase (stachyose), EC 3.2.1.22
   H2O + Stachyose => Galactose + Melitose  (cytosol)
   Genes: 47715__SBML_DOTqSBML_DOT__peg_._2853 or 47715__SBML_DOTqSBML_DOT__peg_._2984 or 47715__SBML_DOTqSBML_DOT__peg_._848

6. melibiose galactohydrolase, EC 3.2.1.22
   H2O + Melibiose <=> D-Glucose + Galactose  (cytosol)
   Genes: 47715__SBML_DOTqSBML_DOT__peg_._2853 or 47715__SBML_DOTqSBML_DOT__peg_._2984 or 47715__SBML_DOTqSBML_DOT__peg_._848

7. ATP:D-galactose 1-phosphotransferase, EC 2.7.1.6
   ATP + Galactose <=> ADP + H+ + D-Galactose 1-phosphate  (cytosol)
   Genes: 47715__SBML_DOTqSBML_DOT__peg_._1573

8. Raffinose galactohydrolase, EC 3.2.1.22
   H2O + Melitose => Sucrose + Galactose  (cytosol)
   Genes: 47715__SBML_DOTqSBML_DOT__peg_._2853 or 47715__SBML_DOTqSBML_DOT__peg_._2984 or 47715__SBML_DOTqSBML_DOT__peg_._848

9. sucrose glucohydrolase, EC 3.2.1.10, 3.2.1.20, 3.2.1.48
   H2O + Sucrose => D-Glucose + D-Fructose  (cytosol)
   Genes: 47715__SBML_DOTqSBML_DOT__peg_._830 or 47715__SBML_DOTqSBML_DOT__peg_._811 or (47715__SBML_DOTqSBML_DOT__peg_._1091 or 47715__SBML_DOTqSBML_DOT__peg_._2042 or 47715__SBML_DOTqSBML_DOT__peg_._793)

10. Lactose 6-phosphate 6-phosphogalactohydrolase, EC 3.2.1.85
   H2O + Lactose-6-phosphate => beta-D-Glucose + 6-Phospho-D-galactose  (cytosol)
   Genes: 47715__SBML_DOTqSBML_DOT__peg_._1575 or 47715__SBML_DOTqSBML_DOT__peg_._224 or 47715__SBML_DOTqSBML_DOT__peg_._2556

11. D-Galactose 6-phosphate ketol-isomerase, EC 5.3.1.26
   6-Phospho-D-galactose <=> D-Tagatose 6-phosphate  (cytosol)
   Genes: 47715__SBML_DOTqSBML_DOT__peg_._2515 or 47715__SBML_DOTqSBML_DOT__peg_._2516

12. UTP:D-Tagatose 6-phosphate 1-phosphotransferase, EC 2.7.1.11
   UTP + D-Tagatose 6-phosphate <=> UDP + H+ + D-Tagatose 1,6-biphosphate  (cytosol)
   Genes: 47715__SBML_DOTqSBML_DOT__peg_._1833

13. CTP:D-Tagatose 6-phosphate 1-phosphotransferase, EC 2.7.1.11
   CTP + D-Tagatose 6-phosphate <=> H+ + CDP + D-Tagatose 1,6-biphosphate  (cytosol)
   Genes: 47715__SBML_DOTqSBML_DOT__peg_._1833

14. ATP:D-tagatose-6-phosphate 1-phosphotransferase, EC 2.7.1.11, 2.7.1.144, 2.7.1.56
   ATP + D-Tagatose 6-phosphate <=> ADP + H+ + D-Tagatose 1,6-biphosphate  (cytosol)
   Genes: ((47715__SBML_DOTqSBML_DOT__peg_._1410 or 47715__SBML_DOTqSBML_DOT__peg_._1560) and 47715__SBML_DOTqSBML_DOT__peg_._917) or 47715__SBML_DOTqSBML_DOT__peg_._931 or 47715__SBML_DOTqSBML_DOT__peg_._1833 or 47715__SBML_DOTqSBML_DOT__peg_._1573

15. ITP:D-Tagatose 6-phosphate 1-phosphotransferase, EC 2.7.1.11
   ITP + D-Tagatose 6-phosphate <=> H+ + IDP + D-Tagatose 1,6-biphosphate  (cytosol)
   Genes: 47715__SBML_DOTqSBML_DOT__peg_._1833

16. D-tagatose 1,6-bisphosphate D-glyceraldehyde-3-phosphate-lyase (glycerone-phosphate-forming), EC 4.1.2.40
   D-Tagatose 1,6-biphosphate <=> Glycerone-phosphate + Glyceraldehyde3-phosphate  (cytosol)
   Genes: 47715__SBML_DOTqSBML_DOT__peg_._1425 or 47715__SBML_DOTqSBML_DOT__peg_._1559 or 47715__SBML_DOTqSBML_DOT__peg_._2052 or 47715__SBML_DOTqSBML_DOT__peg_._2057 or 47715__SBML_DOTqSBML_DOT__peg_._2428 or 47715__SBML_DOTqSBML_DOT__peg_._2517 or 47715__SBML_DOTqSBML_DOT__peg_._476 or 47715__SBML_DOTqSBML_DOT__peg_._858

17. rxn03838, EC 3.2.1.22
   H2O + Manninotriose => Galactose + Melibiose  (cytosol)
   Genes: 47715__SBML_DOTqSBML_DOT__peg_._2853 or 47715__SBML_DOTqSBML_DOT__peg_._2984 or 47715__SBML_DOTqSBML_DOT__peg_._848

Genes: 47715__SBML_DOTqSBML_DOT__peg_._1833, 47715__SBML_DOTqSBML_DOT__peg_._1410, 47715__SBML_DOTqSBML_DOT__peg_._1560, 47715__SBML_DOTqSBML_DOT__peg_._917, 47715__SBML_DOTqSBML_DOT__peg_._931, 47715__SBML_DOTqSBML_DOT__peg_._1573, 47715__SBML_DOTqSBML_DOT__peg_._800, 47715__SBML_DOTqSBML_DOT__peg_._1531, 47715__SBML_DOTqSBML_DOT__peg_._1572, 47715__SBML_DOTqSBML_DOT__peg_._1425, 47715__SBML_DOTqSBML_DOT__peg_._1559, 47715__SBML_DOTqSBML_DOT__peg_._2052, 47715__SBML_DOTqSBML_DOT__peg_._2057, 47715__SBML_DOTqSBML_DOT__peg_._2428, 47715__SBML_DOTqSBML_DOT__peg_._2517, 47715__SBML_DOTqSBML_DOT__peg_._476, 47715__SBML_DOTqSBML_DOT__peg_._858, 47715__SBML_DOTqSBML_DOT__peg_._830, 47715__SBML_DOTqSBML_DOT__peg_._811, 47715__SBML_DOTqSBML_DOT__peg_._1091, 47715__SBML_DOTqSBML_DOT__peg_._2042, 47715__SBML_DOTqSBML_DOT__peg_._793, 47715__SBML_DOTqSBML_DOT__peg_._872, 47715__SBML_DOTqSBML_DOT__peg_._2515, 47715__SBML_DOTqSBML_DOT__peg_._2516, 47715__SBML_DOTqSBML_DOT__peg_._2853, 47715__SBML_DOTqSBML_DOT__peg_._2984, 47715__SBML_DOTqSBML_DOT__peg_._848, 47715__SBML_DOTqSBML_DOT__peg_._1571, 47715__SBML_DOTqSBML_DOT__peg_._1575, 47715__SBML_DOTqSBML_DOT__peg_._224, 47715__SBML_DOTqSBML_DOT__peg_._2556